iECD_1391 (pascalaldo/bigg_models_data): Membrane Lipid Metabolism
Organism: an organism or community that the file does not name
52 reactions and 15 genes.

1. acyl-CoA dehydrogenase (butanoyl-CoA) (ACOAD1f), EC 1.3.3.6, 1.3.8.1, 1.3.8.7
   Butanoyl-CoA + FAD <-> FADH2 + Crotonoyl-CoA  (cytosol)
   Genes: ECD_00216

2. 3-hydroxyacyl-CoA dehydratase (3-hydroxybutanoyl-CoA) (ECOAH1), EC 4.2.1.150, 4.2.1.17, 4.2.1.55
   (S)-3-Hydroxybutanoyl-CoA <-> Crotonoyl-CoA + H2O  (cytosol)
   Genes: ECD_03737 or ECD_02265

3. acyl-CoA dehydrogenase (hexanoyl-CoA) (ACOAD2f), EC 1.3.99.3
   Hexanoyl-CoA (n-C6:0CoA) + FAD <-> FADH2 + trans-Hex-2-enoyl-CoA  (cytosol)
   Genes: ECD_00216

4. 3-hydroxyacyl-CoA dehydratase (3-hydroxyhexanoyl-CoA) (ECOAH2), EC 4.2.1.17, 4.2.1.74
   (S)-3-Hydroxyhexanoyl-CoA <-> H2O + trans-Hex-2-enoyl-CoA  (cytosol)
   Genes: ECD_03737 or ECD_02265

5. acyl-CoA dehydrogenase (octanoyl-CoA) (ACOAD3f), EC 1.3.3.6, 1.3.8.7, 1.3.8.8
   Octanoyl-CoA (n-C8:0CoA) + FAD <-> FADH2 + trans-Oct-2-enoyl-CoA  (cytosol)
   Genes: ECD_00216

6. 3-hydroxyacyl-CoA dehydratase (3-hydroxyoctanoyl-CoA) (ECOAH3), EC 4.2.1.17, 4.2.1.74
   (S)-3-Hydroxyoctanoyl-CoA <-> H2O + trans-Oct-2-enoyl-CoA  (cytosol)
   Genes: ECD_03737 or ECD_02265

7. acyl-CoA dehydrogenase (decanoyl-CoA) (ACOAD4f), EC 1.3.99.3
   Decanoyl-CoA (n-C10:0CoA) + FAD <-> FADH2 + trans-Dec-2-enoyl-CoA  (cytosol)
   Genes: ECD_00216

8. 3-hydroxyacyl-CoA dehydratase (3-hydroxydecanoyl-CoA) (ECOAH4), EC 4.2.1.17, 4.2.1.74
   (S)-3-Hydroxydecanoyl-CoA <-> H2O + trans-Dec-2-enoyl-CoA  (cytosol)
   Genes: ECD_03737 or ECD_02265

9. acyl-CoA dehydrogenase (dodecanoyl-CoA) (ACOAD5f), EC 1.3.3.6, 1.3.8.7, 1.3.8.8
   Dodecanoyl-CoA (n-C12:0CoA) + FAD <-> FADH2 + trans-Dodec-2-enoyl-CoA  (cytosol)
   Genes: ECD_00216

10. 3-hydroxyacyl-CoA dehydratase (3-hydroxydodecanoyl-CoA) (ECOAH5), EC 4.2.1.17, 4.2.1.74
   (S)-3-Hydroxydodecanoyl-CoA <-> H2O + trans-Dodec-2-enoyl-CoA  (cytosol)
   Genes: ECD_03737 or ECD_02265

11. acyl-CoA dehydrogenase (tetradecanoyl-CoA) (ACOAD6f), EC 1.3.3.6, 1.3.8.7, 1.3.8.8
   Tetradecanoyl-CoA (n-C14:0CoA) + FAD <-> trans-Tetradec-2-enoyl-CoA + FADH2  (cytosol)
   Genes: ECD_00216

12. 3-cis-2-trans-enoyl-CoA isomerase (CTECOAI6), EC 5.3.3.8
   Tetradecenoyl-CoA (n-C14:1CoA) <-> trans-Tetradec-2-enoyl-CoA  (cytosol)
   Genes: ECD_03737

13. 3-hydroxyacyl-CoA dehydratase (3-hydroxytetradecanoyl-CoA) (ECOAH6), EC 4.2.1.17, 4.2.1.74
   (S)-3-Hydroxytetradecanoyl-CoA <-> H2O + trans-Tetradec-2-enoyl-CoA  (cytosol)
   Genes: ECD_03737 or ECD_02265

14. acyl-CoA dehydrogenase (octadecanoyl-CoA) (ACOAD8f)
   Stearoyl-CoA (n-C18:0CoA) + FAD <-> FADH2 + trans-Octadec-2-enoyl-CoA  (cytosol)
   Genes: ECD_00216

15. 3-cis-2-trans-enoyl-CoA isomerase (CTECOAI8), EC 5.3.3.8
   Octadecenoyl-CoA (n-C18:1CoA) <-> trans-Octadec-2-enoyl-CoA  (cytosol)
   Genes: ECD_03737

16. 3-hydroxyacyl-CoA dehydratase (3-hydroxyoctadecanoyl-CoA) (ECOAH8), EC 4.2.1.134, 4.2.1.17
   (S)-3-Hydroxyoctadecanoyl-CoA <-> trans-Octadec-2-enoyl-CoA + H2O  (cytosol)
   Genes: ECD_03737 or ECD_02265

17. 3-cis-2-trans-enoyl-CoA isomerase (CTECOAI7), EC 5.3.3.8
   Hexadecenoyl-CoA (n-C16:1CoA) <-> trans-Hexadec-2-enoyl-CoA  (cytosol)
   Genes: ECD_03737

18. acyl-CoA dehydrogenase (hexadecanoyl-CoA) (ACOAD7f), EC 1.3.3.6, 1.3.8.7, 1.3.8.8
   Palmitoyl-CoA (n-C16:0CoA) + FAD <-> trans-Hexadec-2-enoyl-CoA + FADH2  (cytosol)
   Genes: ECD_00216

19. 3-hydroxyacyl-CoA dehydratase (3-hydroxyhexadecanoyl-CoA) (ECOAH7), EC 4.2.1.17, 4.2.1.74
   (S)-3-Hydroxyhexadecanoyl-CoA <-> H2O + trans-Hexadec-2-enoyl-CoA  (cytosol)
   Genes: ECD_03737 or ECD_02265

20. Octadecenoyl coa cis trans isomerization (ODECOAI)
   Octadecenoyl-CoA (n-C18:1CoA) -> trans-Octadec-2-enoyl-CoA  (cytosol)
   Genes: ECD_03737

21. hexadecenoyl coa cis trans isomerization (HDCOAI)
   Hexadecenoyl-CoA (n-C16:1CoA) -> trans-Hexadec-2-enoyl-CoA  (cytosol)
   Genes: ECD_03737

22. tetradecenoyl coa cis trans isomerization (TDECOAI)
   Tetradecenoyl-CoA (n-C14:1CoA) -> trans-Tetradec-2-enoyl-CoA  (cytosol)
   Genes: ECD_03737

23. acetyl-CoA C-acetyltransferase (ACACT1r), EC 2.3.1.9
   2 Acetyl-CoA <-> CoA + Acetoacetyl-CoA  (cytosol)
   Genes: ECD_02151 or ECD_02266 or ECD_03736

24. 3-hydroxyacyl-CoA dehydrogenase (acetoacetyl-CoA) (HACD1), EC 1.1.1.35
   NADH + H+ + Acetoacetyl-CoA <-> NAD+ + (S)-3-Hydroxybutanoyl-CoA  (cytosol)
   Genes: ECD_03737 or ECD_02265

25. 3 hydroxyacyl CoA dehydrogenase acetoacetyl CoA (HACD1i), EC 1.1.1.35
   NAD+ + (S)-3-Hydroxybutanoyl-CoA -> NADH + H+ + Acetoacetyl-CoA  (cytosol)
   Genes: ECD_03737 or ECD_02265

26. acetyl-CoA C-acyltransferase (butanoyl-CoA) (r) (ACACT2r), EC 2.3.1.16, 2.3.1.9
   Butanoyl-CoA + Acetyl-CoA <-> CoA + 3-Oxohexanoyl-CoA  (cytosol)
   Genes: ECD_02266 or ECD_03736

27. 3-hydroxyacyl-CoA dehydrogenase (3-oxohexanoyl-CoA) (HACD2), EC 1.1.1.211, 1.1.1.35
   NADH + H+ + 3-Oxohexanoyl-CoA <-> NAD+ + (S)-3-Hydroxyhexanoyl-CoA  (cytosol)
   Genes: ECD_03737 or ECD_02265

28. 3 hydroxyacyl CoA dehydrogenase 3 oxohexanoyl CoA (HACD2i), EC 1.1.1.211, 1.1.1.35
   NAD+ + (S)-3-Hydroxyhexanoyl-CoA -> NADH + H+ + 3-Oxohexanoyl-CoA  (cytosol)
   Genes: ECD_03737 or ECD_02265

29. acetyl-CoA C-acyltransferase (hexanoyl-CoA) (r) (ACACT3r), EC 2.3.1.9
   Hexanoyl-CoA (n-C6:0CoA) + Acetyl-CoA <-> CoA + 3-Oxooctanoyl-CoA  (cytosol)
   Genes: ECD_02266 or ECD_03736

30. 3-hydroxyacyl-CoA dehydrogenase (3-oxooctanoyl-CoA) (HACD3), EC 1.1.1.211, 1.1.1.35
   NADH + H+ + 3-Oxooctanoyl-CoA <-> (S)-3-Hydroxyoctanoyl-CoA + NAD+  (cytosol)
   Genes: ECD_03737 or ECD_02265

31. 3 hydroxyacyl CoA dehydrogenase 3 oxooctanoyl CoA (HACD3i), EC 1.1.1.211, 1.1.1.35
   (S)-3-Hydroxyoctanoyl-CoA + NAD+ -> NADH + H+ + 3-Oxooctanoyl-CoA  (cytosol)
   Genes: ECD_02265 or ECD_03737

32. acetyl-CoA C-acyltransferase (octanoyl-CoA) (r) (ACACT4r), EC 2.3.1.16, 2.3.1.9
   Octanoyl-CoA (n-C8:0CoA) + Acetyl-CoA <-> CoA + 3-Oxodecanoyl-CoA  (cytosol)
   Genes: ECD_02266 or ECD_03736

33. 3-hydroxyacyl-CoA dehydrogenase (3-oxodecanoyl-CoA) (HACD4), EC 1.1.1.211, 1.1.1.35
   NADH + H+ + 3-Oxodecanoyl-CoA <-> NAD+ + (S)-3-Hydroxydecanoyl-CoA  (cytosol)
   Genes: ECD_03737 or ECD_02265

34. 3 hydroxyacyl CoA dehydrogenase 3 oxodecanoyl CoA (HACD4i), EC 1.1.1.211, 1.1.1.35
   NAD+ + (S)-3-Hydroxydecanoyl-CoA -> NADH + H+ + 3-Oxodecanoyl-CoA  (cytosol)
   Genes: ECD_03737 or ECD_02265

35. acetyl-CoA C-acyltransferase (decanoyl-CoA) (r) (ACACT5r), EC 2.3.1.9
   Decanoyl-CoA (n-C10:0CoA) + Acetyl-CoA <-> CoA + 3-Oxododecanoyl-CoA  (cytosol)
   Genes: ECD_02266 or ECD_03736

36. 3-hydroxyacyl-CoA dehydrogenase (3-oxododecanoyl-CoA) (HACD5), EC 1.1.1.211, 1.1.1.35
   NADH + H+ + 3-Oxododecanoyl-CoA <-> NAD+ + (S)-3-Hydroxydodecanoyl-CoA  (cytosol)
   Genes: ECD_03737 or ECD_02265

37. 3 hydroxyacyl CoA dehydrogenase 3 oxododecanoyl CoA (HACD5i), EC 1.1.1.211, 1.1.1.35
   NAD+ + (S)-3-Hydroxydodecanoyl-CoA -> NADH + H+ + 3-Oxododecanoyl-CoA  (cytosol)
   Genes: ECD_03737 or ECD_02265

38. acetyl-CoA C-acyltransferase (dodecanoyl-CoA) (r) (ACACT6r), EC 2.3.1.16, 2.3.1.9
   Dodecanoyl-CoA (n-C12:0CoA) + Acetyl-CoA <-> CoA + 3-Oxotetradecanoyl-CoA  (cytosol)
   Genes: ECD_02266 or ECD_03736

39. 3-hydroxyacyl-CoA dehydrogenase (3-oxotetradecanoyl-CoA) (HACD6), EC 1.1.1.211, 1.1.1.35
   NADH + 3-Oxotetradecanoyl-CoA + H+ <-> NAD+ + (S)-3-Hydroxytetradecanoyl-CoA  (cytosol)
   Genes: ECD_03737 or ECD_02265

40. 3 hydroxyacyl CoA dehydrogenase 3 oxotetradecanoyl CoA (HACD6i), EC 1.1.1.211, 1.1.1.35
   NAD+ + (S)-3-Hydroxytetradecanoyl-CoA -> NADH + H+ + 3-Oxotetradecanoyl-CoA  (cytosol)
   Genes: ECD_03737 or ECD_02265

41. acetyl-CoA C-acyltransferase (tetradecanoyl-CoA) (r) (ACACT7r), EC 2.3.1.155, 2.3.1.16, 2.3.1.9
   Tetradecanoyl-CoA (n-C14:0CoA) + Acetyl-CoA <-> 3-Oxohexadecanoyl-CoA + CoA  (cytosol)
   Genes: ECD_02266 or ECD_03736

42. 3-hydroxyacyl-CoA dehydrogenase (3-oxohexadecanoyl-CoA) (HACD7), EC 1.1.1.211, 1.1.1.35
   3-Oxohexadecanoyl-CoA + NADH + H+ <-> NAD+ + (S)-3-Hydroxyhexadecanoyl-CoA  (cytosol)
   Genes: ECD_03737 or ECD_02265

43. 3 hydroxyacyl CoA dehydrogenase 3 oxohexadecanoyl CoA (HACD7i), EC 1.1.1.211, 1.1.1.35
   NAD+ + (S)-3-Hydroxyhexadecanoyl-CoA -> 3-Oxohexadecanoyl-CoA + NADH + H+  (cytosol)
   Genes: ECD_03737 or ECD_02265

44. acetyl-CoA acyltransferase (hexadecanoyl-CoA), (r) (ACACT8r)
   CoA + 3-Oxooctadecanoyl-CoA <-> Palmitoyl-CoA (n-C16:0CoA) + Acetyl-CoA  (cytosol)
   Genes: ECD_02266 or ECD_03736

45. acetyl-CoA carboxylase (ACCOAC), EC 6.4.1.2
   Bicarbonate + ATP + Acetyl-CoA -> Malonyl-CoA + H+ + ADP + Phosphate  (cytosol)
   Genes: ECD_00183 and ECD_02241 and ECD_03113 and ECD_03114

46. Malonyl-CoA-ACP transacylase (MCOATA), EC 2.3.1.-, 2.3.1.0, 2.3.1.39
   acyl carrier protein + Malonyl-CoA <-> CoA + Malonyl-[acyl-carrier protein]  (cytosol)
   Genes: ECD_01090 and ECD_01088

47. beta-ketoacyl-ACP synthase (KAS14), EC 2.3.1.-, 2.3.1.179, 2.3.1.180
   H+ + Malonyl-[acyl-carrier protein] + Acetyl-ACP -> Acetoacetyl-ACP + acyl carrier protein + CO2  (cytosol)
   Genes: ECD_02248 or ECD_01091

48. Acetyl-CoA ACP transacylase (ACOATA), EC 2.3.1.-, 2.3.1.179, 2.3.1.180
   Acetyl-CoA + acyl carrier protein <-> CoA + Acetyl-ACP  (cytosol)
   Genes: ECD_01090 and ECD_01087

49. beta-ketoacyl-ACP synthase (2) (KAS15), EC 2.3.1.180
   H+ + Acetyl-CoA + Malonyl-[acyl-carrier protein] -> Acetoacetyl-ACP + CO2 + CoA  (cytosol)
   Genes: ECD_01087

50. Malonyl-ACP decarboxylase (MACPD), EC 2.3.1, 4.1.1.87
   H+ + Malonyl-[acyl-carrier protein] -> CO2 + Acetyl-ACP  (cytosol)
   Genes: ECD_02248

51. 3-hydroxyacyl-CoA dehydrogenase (3-oxooctadecanoyl-CoA), peroxisomal (HACD8), EC 1.1.1.35
   NADH + H+ + 3-Oxooctadecanoyl-CoA <-> (S)-3-Hydroxyoctadecanoyl-CoA + NAD+  (cytosol)
   Genes: ECD_03737 or ECD_02265

52. 3 hydroxyacyl CoA dehydrogenase 3 oxooctadecanoyl CoA (HACD8i), EC 1.1.1.35
   (S)-3-Hydroxyoctadecanoyl-CoA + NAD+ -> NADH + H+ + 3-Oxooctadecanoyl-CoA  (cytosol)
   Genes: ECD_03737 or ECD_02265